AGORA2 Escherichia coli KTE235: Transport, periplasmatic (part 5 of 6)
Organism: Escherichia coli KTE235
1153 reactions.

reaction | equation | compartment | EC | gene rule | PMID
MNLptspp: mannitol transport via PEP:Pyr PTS, periplasmatic | D-Mannitol [periplasm] + Phosphoenolpyruvate [cytosol] => D-Mannitol 1-phosphate [cytosol] + Pyruvate [cytosol] | several | - | - | -
MOPStex: 3-(n-Morpholino)Propanesulfonic Acid diffusion extracellular to periplasm | 3-(n-Morpholino)Propanesulfonic Acid [extracellular space] <=> 3-(n-Morpholino)Propanesulfonic Acid [periplasm] | several | - | - | -
MOPSabcpp: MOPS transport via ABC system, periplasmatic | ATP [cytosol] + H2O [cytosol] + 3-(n-Morpholino)Propanesulfonic Acid [periplasm] => ADP [cytosol] + H+ [cytosol] + 3-(n-Morpholino)Propanesulfonic Acid [cytosol] + phosphate [cytosol] | several | - | - | -
MQN7tepp: Menaquinone 7 secretion, periplasmatic | Menaquinone 7 [cytosol] => Menaquinone 7 [periplasm] | several | - | - | -
MQN7tex: Menaquinone 7 diffusion extracellular to periplasm | Menaquinone 7 [extracellular space] <=> Menaquinone 7 [periplasm] | several | - | - | -
MRPHN_3GLCtex: Morphine 3-Glucuronide diffusion extracellular to periplasm | Morphine 3-Glucuronide [extracellular space] <=> Morphine 3-Glucuronide [periplasm] | several | - | - | -
MRPHN_3GLCt2pp: Glucuronate transport in via proton symport Morphine 3-Glucuronide, periplasmatic | H+ [periplasm] + Morphine 3-Glucuronide [periplasm] => H+ [cytosol] + Morphine 3-Glucuronide [cytosol] | several | - | - | -
MRPHN_6GLCtex: Morphine 6-Glucuronide diffusion extracellular to periplasm | Morphine 6-Glucuronide [extracellular space] <=> Morphine 6-Glucuronide [periplasm] | several | - | - | -
MRPHN_6GLCt2pp: Glucuronate transport in via proton symport Morphine 6-Glucuronide, periplasmatic | H+ [periplasm] + Morphine 6-Glucuronide [periplasm] => H+ [cytosol] + Morphine 6-Glucuronide [cytosol] | several | - | - | -
MRPHNtepp: beta-glucuronidase reaction product export Morphine, periplasmatic | Morphine [cytosol] => Morphine [periplasm] | several | - | - | -
MRPHNtex: Morphine diffusion extracellular to periplasm | Morphine [extracellular space] <=> Morphine [periplasm] | several | - | - | -
MSO3tex: methanesulfonate diffusion extracellular to periplasm | methanesulfonate [extracellular space] <=> methanesulfonate [periplasm] | several | - | - | -
MSO3abcpp: methanesulfonate transport via ABC system (periplasm), periplasmatic | ATP [cytosol] + H2O [cytosol] + methanesulfonate [periplasm] => ADP [cytosol] + H+ [cytosol] + methanesulfonate [cytosol] + phosphate [cytosol] | several | - | - | -
MTHFTepp: Transport of Thf, Extracellular , periplasmatic | 5-Methyltetrahydrofolate [cytosol] => 5-Methyltetrahydrofolate [periplasm] | several | - | - | -
MTZ_GLCtex: Metronidazole Beta-D-Glucuronide diffusion extracellular to periplasm | Metronidazole Beta-D-Glucuronide [extracellular space] <=> Metronidazole Beta-D-Glucuronide [periplasm] | several | - | - | -
MTZ_GLCt2pp: Glucuronate transport in via proton symport Metronidazole Beta-D-Glucuronide, periplasmatic | H+ [periplasm] + Metronidazole Beta-D-Glucuronide [periplasm] => H+ [cytosol] + Metronidazole Beta-D-Glucuronide [cytosol] | several | - | - | -
MTZtepp: beta-glucuronidase reaction product export Metronidazole, periplasmatic | Metronidazole [cytosol] => Metronidazole [periplasm] | several | - | - | -
MTZtex: Metronidazole diffusion extracellular to periplasm | Metronidazole [extracellular space] <=> Metronidazole [periplasm] | several | - | - | -
NA1tex: Sodium diffusion extracellular to periplasm | Sodium [extracellular space] <=> Sodium [periplasm] | several | - | - | -
NACt2rpp: Nicotinic acid transport by proton symport reversible, periplasmatic | H+ [cytosol] + Nicotinate [cytosol] <=> H+ [periplasm] + Nicotinate [periplasm] | several | - | - | -
NACtex: Nicotinate diffusion extracellular to periplasm | Nicotinate [extracellular space] <=> Nicotinate [periplasm] | several | - | - | -
NAt3_1pp: Sodium Proton Antiporter (H:Na Is 1:1), periplasmatic | H+ [periplasm] + Sodium [cytosol] <=> H+ [cytosol] + Sodium [periplasm] | several | - | - | -
NCAMt2rpp: Nicotinamide transport by proton symport reversible, periplasmatic | H+ [cytosol] + Nicotinamide [cytosol] <=> H+ [periplasm] + Nicotinamide [periplasm] | several | - | - | -
NCAMtex: Nicotinamide diffusion extracellular to periplasm | Nicotinamide [extracellular space] <=> Nicotinamide [periplasm] | several | - | - | -
NCHLPHNCLtex: Nitrosochloramphenicol diffusion extracellular to periplasm | Nitrosochloramphenicol [extracellular space] <=> Nitrosochloramphenicol [periplasm] | several | - | - | -
NH4tbpp: Transport of Ammonium ion, periplasmatic | Ammonium [periplasm] <=> Ammonium [cytosol] | several | - | - | -
NH4tex: Ammonium diffusion extracellular to periplasm | Ammonium [extracellular space] <=> Ammonium [periplasm] | several | - | - | -
NMNtex: NMN diffusion extracellular to periplasm | NMN [extracellular space] <=> NMN [periplasm] | several | - | - | -
NMNPpp: NMN permease, periplasmatic | NMN [periplasm] => NMN [cytosol] | several | - | - | -
NO2tex: Nitrite diffusion extracellular to periplasm | Nitrite [extracellular space] <=> Nitrite [periplasm] | several | - | - | -
NO2t2pp: nitrite transport in via proton symport, irreversible, periplasmatic | H+ [periplasm] + Nitrite [periplasm] => H+ [cytosol] + Nitrite [cytosol] | several | - | - | -
NO3t7pp: nitrate transport in via nitrite antiport, periplasmatic | Nitrite [cytosol] + Nitrate [periplasm] => Nitrite [periplasm] + Nitrate [cytosol] | several | - | - | -
NO3tex: Nitrate diffusion extracellular to periplasm | Nitrate [extracellular space] <=> Nitrate [periplasm] | several | - | - | -
NO3abcpp: nitrate transport via ABC system, periplasmatic | ATP [cytosol] + H2O [cytosol] + Nitrate [periplasm] => ADP [cytosol] + H+ [cytosol] + Nitrate [cytosol] + phosphate [cytosol] | several | 3.6.3.26 | - | -
NO3t2pp: nitrate transport in via proton symport, periplasmatic | H+ [periplasm] + Nitrate [periplasm] => H+ [cytosol] + Nitrate [cytosol] | several | - | - | -
NSLDP_M5_GLCtex: Nisoldipine (M5) Glucuronide diffusion extracellular to periplasm | Nisoldipine (M5) Glucuronide [extracellular space] <=> Nisoldipine (M5) Glucuronide [periplasm] | several | - | - | -
NSLDP_M5_GLCt2pp: Glucuronate transport in via proton symport Nisoldipine (M5) Glucuronide, periplasmatic | H+ [periplasm] + Nisoldipine (M5) Glucuronide [periplasm] => H+ [cytosol] + Nisoldipine (M5) Glucuronide [cytosol] | several | - | - | -
NSLDP_M5tepp: beta-glucuronidase reaction product export Nisoldipine (M5), periplasmatic | Nisoldipine (M5) [cytosol] => Nisoldipine (M5) [periplasm] | several | - | - | -
NSLDP_M5tex: Nisoldipine (M5) diffusion extracellular to periplasm | Nisoldipine (M5) [extracellular space] <=> Nisoldipine (M5) [periplasm] | several | - | - | -
NVERP_GLCtex: Norverapamil Glucuronide diffusion extracellular to periplasm | Norverapamil Glucuronide [extracellular space] <=> Norverapamil Glucuronide [periplasm] | several | - | - | -
NVERP_GLCt2pp: Glucuronate transport in via proton symport Norverapamil Glucuronide, periplasmatic | H+ [periplasm] + Norverapamil Glucuronide [periplasm] => H+ [cytosol] + Norverapamil Glucuronide [cytosol] | several | - | - | -
NVERPtex: Norverapamil diffusion extracellular to periplasm | Norverapamil [extracellular space] <=> Norverapamil [periplasm] | several | - | - | -
NZPtex: Nitrazepam, Benzalin, Neozepam diffusion extracellular to periplasm | Nitrazepam, Benzalin, Neozepam [extracellular space] <=> Nitrazepam, Benzalin, Neozepam [periplasm] | several | - | - | -
N_OH_PHTN_GLCtex: N-Hydroxylated Phenacetin Glucuronide diffusion extracellular to periplasm | N-Hydroxylated Phenacetin Glucuronide [extracellular space] <=> N-Hydroxylated Phenacetin Glucuronide [periplasm] | several | - | - | -
N_OH_PHTN_GLCt2pp: Glucuronate transport in via proton symport N-Hydroxylated Phenacetin Glucuronide, periplasmatic | N-Hydroxylated Phenacetin Glucuronide [periplasm] + H+ [periplasm] => N-Hydroxylated Phenacetin Glucuronide [cytosol] + H+ [cytosol] | several | - | - | -
N_OH_PHTNtepp: beta-glucuronidase reaction product export N-Hydroxylated Phenacetin, periplasmatic | N-Hydroxylated Phenacetin [cytosol] => N-Hydroxylated Phenacetin [periplasm] | several | - | - | -
N_OH_PHTNtex: N-Hydroxylated Phenacetin diffusion extracellular to periplasm | N-Hydroxylated Phenacetin [extracellular space] <=> N-Hydroxylated Phenacetin [periplasm] | several | - | - | -
O2t5ipp: O2 transport in via diffusion, periplasmatic | O2 [periplasm] => O2 [cytosol] | several | - | - | -
O2tex: O2 diffusion extracellular to periplasm | O2 [extracellular space] <=> O2 [periplasm] | several | - | - | -
OCDCAtex: octadecanoate (n-C18:0) diffusion extracellular to periplasm | octadecanoate (n-C18:0) [extracellular space] <=> octadecanoate (n-C18:0) [periplasm] | several | - | - | -
OCDCAt2pp: Octadecanoate transport via proton symport, periplasmatic | H+ [periplasm] + octadecanoate (n-C18:0) [periplasm] => H+ [cytosol] + octadecanoate (n-C18:0) [cytosol] | several | - | - | -
ODSM_EGLTMN_GLCtex: O-Desmethylepigalantamine Glucuronide diffusion extracellular to periplasm | O-Desmethylepigalantamine Glucuronide [extracellular space] <=> O-Desmethylepigalantamine Glucuronide [periplasm] | several | - | - | -
ODSM_EGLTMN_GLCt2pp: Glucuronate transport in via proton symport O-Desmethylepigalantamine Glucuronide, periplasmatic | H+ [periplasm] + O-Desmethylepigalantamine Glucuronide [periplasm] => H+ [cytosol] + O-Desmethylepigalantamine Glucuronide [cytosol] | several | - | - | -
ODSM_EGLTMNtepp: beta-glucuronidase reaction product export O-Desmethylepigalantamine, periplasmatic | O-Desmethylepigalantamine [cytosol] => O-Desmethylepigalantamine [periplasm] | several | - | - | -
ODSM_EGLTMNtex: O-Desmethylepigalantamine diffusion extracellular to periplasm | O-Desmethylepigalantamine [extracellular space] <=> O-Desmethylepigalantamine [periplasm] | several | - | - | -
ODSM_GLTMN_GLCtex: O-Desmethylgalantamine Glucuronide diffusion extracellular to periplasm | O-Desmethylgalantamine Glucuronide [extracellular space] <=> O-Desmethylgalantamine Glucuronide [periplasm] | several | - | - | -
ODSM_GLTMN_GLCt2pp: Glucuronate transport in via proton symport O-Desmethylgalantamine Glucuronide, periplasmatic | H+ [periplasm] + O-Desmethylgalantamine Glucuronide [periplasm] => H+ [cytosol] + O-Desmethylgalantamine Glucuronide [cytosol] | several | - | - | -
ODSM_GLTMNtepp: beta-glucuronidase reaction product export O-Desmethylgalantamine, periplasmatic | O-Desmethylgalantamine [cytosol] => O-Desmethylgalantamine [periplasm] | several | - | - | -
ODSM_GLTMNtex: O-Desmethylgalantamine diffusion extracellular to periplasm | O-Desmethylgalantamine [extracellular space] <=> O-Desmethylgalantamine [periplasm] | several | - | - | -
OH_ETR_GLCtex: Etravarine Monohydroxylated Glucuronide (M7) diffusion extracellular to periplasm | Etravarine Monohydroxylated Glucuronide (M7) [extracellular space] <=> Etravarine Monohydroxylated Glucuronide (M7) [periplasm] | several | - | - | -
OH_ETR_GLCt2pp: Glucuronate transport in via proton symport Etravarine Monohydroxylated Glucuronide (M7), periplasmatic | H+ [periplasm] + Etravarine Monohydroxylated Glucuronide (M7) [periplasm] => H+ [cytosol] + Etravarine Monohydroxylated Glucuronide (M7) [cytosol] | several | - | - | -
OH_ETRtepp: beta-glucuronidase reaction product export Etravarine Monohydroxylated (M1  M2  M3), periplasmatic | Etravarine Monohydroxylated (M1, M2, M3) [cytosol] => Etravarine Monohydroxylated (M1, M2, M3) [periplasm] | several | - | - | -
OH_ETRtex: Etravarine Monohydroxylated (M1, M2, M3) diffusion extracellular to periplasm | Etravarine Monohydroxylated (M1, M2, M3) [extracellular space] <=> Etravarine Monohydroxylated (M1, M2, M3) [periplasm] | several | - | - | -
OH_PBL_GLCtex: Phenobarbital O-Glucuronide diffusion extracellular to periplasm | Phenobarbital O-Glucuronide [extracellular space] <=> Phenobarbital O-Glucuronide [periplasm] | several | - | - | -
OH_PBL_GLCt2pp: Glucuronate transport in via proton symport Phenobarbital O-Glucuronide, periplasmatic | H+ [periplasm] + Phenobarbital O-Glucuronide [periplasm] => H+ [cytosol] + Phenobarbital O-Glucuronide [cytosol] | several | - | - | -
OH_PBLtepp: beta-glucuronidase reaction product export P-Hydroxyphenobarbital, periplasmatic | P-Hydroxyphenobarbital [cytosol] => P-Hydroxyphenobarbital [periplasm] | several | - | - | -
OH_PBLtex: P-Hydroxyphenobarbital diffusion extracellular to periplasm | P-Hydroxyphenobarbital [extracellular space] <=> P-Hydroxyphenobarbital [periplasm] | several | - | - | -
OXAtepp: Oxalate secretion by diffusion, periplasmatic | oxalate(2-) [cytosol] => oxalate(2-) [periplasm] | several | - | - | -
OXAtex: oxalate(2-) diffusion extracellular to periplasm | oxalate(2-) [extracellular space] <=> oxalate(2-) [periplasm] | several | - | - | -
PACtex: phenylacetate diffusion extracellular to periplasm | phenylacetate [extracellular space] <=> phenylacetate [periplasm] | several | - | - | -
PACt2rpp: phenylacetate transport in via proton symporter, periplasmatic | H+ [periplasm] + phenylacetate [periplasm] <=> H+ [cytosol] + phenylacetate [cytosol] | several | - | - | -
PBtex: Lead diffusion extracellular to periplasm | Lead [extracellular space] <=> Lead [periplasm] | several | - | - | -
PBtpp: Lead (Pb+2) ABC transporter, periplasmatic | ATP [cytosol] + H2O [cytosol] + Lead [cytosol] => ADP [cytosol] + H+ [cytosol] + Lead [periplasm] + phosphate [cytosol] | several | - | - | -
PCRESOLtex: p-Cresol diffusion extracellular to periplasm | p-Cresol [extracellular space] <=> p-Cresol [periplasm] | several | - | - | -
PCRESOLt2rpp: p-cresol transport via proton symport, periplasmatic | H+ [periplasm] + p-Cresol [periplasm] <=> H+ [cytosol] + p-Cresol [cytosol] | several | - | - | -
PHEMEtex: Protoheme diffusion extracellular to periplasm | Protoheme [extracellular space] <=> Protoheme [periplasm] | several | - | - | -
HEMEtipp: Heme transport via ABC system, periplasmatic | ATP [cytosol] + H2O [cytosol] + Protoheme [periplasm] => ADP [cytosol] + H+ [cytosol] + Protoheme [cytosol] + phosphate [cytosol] | several | - | - | -
PHE_Ltex: L-phenylalanine diffusion extracellular to periplasm | L-phenylalanine [extracellular space] <=> L-phenylalanine [periplasm] | several | - | - | -
PHEt2pp: L-phenylalanine transport via proton symport, periplasmatic | H+ [periplasm] + L-phenylalanine [periplasm] => H+ [cytosol] + L-phenylalanine [cytosol] | several | - | - | -
PHEtecpp: Transport of L-Phenylalanine  via Diffusion, periplasmatic | L-phenylalanine [periplasm] <=> L-phenylalanine [cytosol] | several | - | - | -
PHPPA_GLCtex: 3-(3-Hydroxyphenyl)Propionate Glucuronide diffusion extracellular to periplasm | 3-(3-Hydroxyphenyl)Propionate Glucuronide [extracellular space] <=> 3-(3-Hydroxyphenyl)Propionate Glucuronide [periplasm] | several | - | - | -
PHPPA_GLCt2pp: Glucuronate transport in via proton symport 3-(3-Hydroxyphenyl)Propionate Glucuronide, periplasmatic | H+ [periplasm] + 3-(3-Hydroxyphenyl)Propionate Glucuronide [periplasm] => H+ [cytosol] + 3-(3-Hydroxyphenyl)Propionate Glucuronide [cytosol] | several | - | - | -
PHPPAtepp: beta-glucuronidase reaction product export 3-(3-hydroxyphenyl)propionate, periplasmatic | p-hydroxyphenylpropionic acid [cytosol] => p-hydroxyphenylpropionic acid [periplasm] | several | - | - | -
PHPPAtex: p-hydroxyphenylpropionic acid diffusion extracellular to periplasm | p-hydroxyphenylpropionic acid [extracellular space] <=> p-hydroxyphenylpropionic acid [periplasm] | several | - | - | -
PHTN_GLCtex: Phenacetin Glucuronide diffusion extracellular to periplasm | Phenacetin Glucuronide [extracellular space] <=> Phenacetin Glucuronide [periplasm] | several | - | - | -
PHTN_GLCt2pp: Glucuronate transport in via proton symport Phenacetin Glucuronide, periplasmatic | H+ [periplasm] + Phenacetin Glucuronide [periplasm] => H+ [cytosol] + Phenacetin Glucuronide [cytosol] | several | - | - | -
PIMEtex: Pimelate diffusion extracellular to periplasm | Pimelate [extracellular space] <=> Pimelate [periplasm] | several | - | - | -
PIMEtrpp: pimelate transport via diffusion, reversible, periplasmatic | Pimelate [periplasm] <=> Pimelate [cytosol] | several | - | - | -
PIabcpp: phosphate transport via ABC system, periplasmatic | ATP [cytosol] + H2O [cytosol] + phosphate [periplasm] => ADP [cytosol] + H+ [cytosol] + 2 phosphate [cytosol] | several | - | - | -
PIt6bipp: PIt6b irreversible, periplasmatic | H+ [periplasm] + phosphate [periplasm] => H+ [cytosol] + phosphate [cytosol] | several | - | - | -
PIt7irpp: PIt7ir, periplasmatic | 3 Sodium [periplasm] + phosphate [periplasm] => 3 Sodium [cytosol] + phosphate [cytosol] | several | - | - | -
PItex: hydrogenphosphate diffusion extracellular to periplasm | phosphate [extracellular space] <=> phosphate [periplasm] | several | - | - | -
PNTO_Rtex: (R)-Pantothenate diffusion extracellular to periplasm | (R)-Pantothenate [extracellular space] <=> (R)-Pantothenate [periplasm] | several | - | - | -
PNTOt4pp: Pantothenate sodium symporter, periplasmatic | Sodium [periplasm] + (R)-Pantothenate [periplasm] => Sodium [cytosol] + (R)-Pantothenate [cytosol] | several | - | - | -
PPAt2rpp: Propionate transport via proton symport reversible, periplasmatic | H+ [cytosol] + Propionate [cytosol] <=> H+ [periplasm] + Propionate [periplasm] | several | - | - | -
PPAtex: propionate diffusion extracellular to periplasm | Propionate [extracellular space] <=> Propionate [periplasm] | several | - | - | -
PPItepp: Diphosphate exporter, periplasmatic | Diphosphate [cytosol] => Diphosphate [periplasm] | several | - | - | -
PPItex: Diphosphate diffusion extracellular to periplasm | Diphosphate [extracellular space] <=> Diphosphate [periplasm] | several | - | - | -
PPPNtex: Phenylpropanoate diffusion extracellular to periplasm | Phenylpropanoate [extracellular space] <=> Phenylpropanoate [periplasm] | several | - | - | -
PPPNt2rpp: 3-phenylpropionate transport via proton symport, reversible, periplasmatic | H+ [periplasm] + Phenylpropanoate [periplasm] <=> H+ [cytosol] + Phenylpropanoate [cytosol] | several | - | - | -
PROB_GLCtex: Probenecid Acyl Beta-D-Glucuronide diffusion extracellular to periplasm | Probenecid Acyl Beta-D-Glucuronide [extracellular space] <=> Probenecid Acyl Beta-D-Glucuronide [periplasm] | several | - | - | -
PROB_GLCt2pp: Glucuronate transport in via proton symport Probenecid Acyl Beta-D-Glucuronide, periplasmatic | H+ [periplasm] + Probenecid Acyl Beta-D-Glucuronide [periplasm] => H+ [cytosol] + Probenecid Acyl Beta-D-Glucuronide [cytosol] | several | - | - | -
PROBtepp: beta-glucuronidase reaction product export Probenecid, periplasmatic | Probenecid [cytosol] => Probenecid [periplasm] | several | - | - | -
PROBtex: Probenecid diffusion extracellular to periplasm | Probenecid [extracellular space] <=> Probenecid [periplasm] | several | - | - | -
PRONT_GLCtex: Prontosil Glucuronide diffusion extracellular to periplasm | Prontosil Glucuronide [extracellular space] <=> Prontosil Glucuronide [periplasm] | several | - | - | -
PRONT_GLCt2pp: Glucuronate transport in via proton symport Prontosil Glucuronide, periplasmatic | H+ [periplasm] + Prontosil Glucuronide [periplasm] => H+ [cytosol] + Prontosil Glucuronide [cytosol] | several | - | - | -
PRONTtepp: beta-glucuronidase reaction product export Prontosil, periplasmatic | Prontosil [cytosol] => Prontosil [periplasm] | several | - | - | -
PRONTtex: Prontosil diffusion extracellular to periplasm | Prontosil [extracellular space] <=> Prontosil [periplasm] | several | - | - | -
PROPL_GLCtex: Propranolol Glucuronide diffusion extracellular to periplasm | Propranolol Glucuronide [extracellular space] <=> Propranolol Glucuronide [periplasm] | several | - | - | -
PROPL_GLCt2pp: Glucuronate transport in via proton symport Propranolol Glucuronide, periplasmatic | H+ [periplasm] + Propranolol Glucuronide [periplasm] => H+ [cytosol] + Propranolol Glucuronide [cytosol] | several | - | - | -
PROPLtepp: beta-glucuronidase reaction product export Propranolol, periplasmatic | Propranolol [cytosol] => Propranolol [periplasm] | several | - | - | -
PROPLtex: Propranolol diffusion extracellular to periplasm | Propranolol [extracellular space] <=> Propranolol [periplasm] | several | - | - | -
PRO_Ltex: L-proline diffusion extracellular to periplasm | L-proline [extracellular space] <=> L-proline [periplasm] | several | - | - | -
PROPAT4tepp: Transport of Proline via Pat4, periplasmatic | L-proline [periplasm] <=> L-proline [cytosol] | several | - | - | -
PROabcpp: L-proline transport via ABC system, periplasmatic | ATP [cytosol] + H2O [cytosol] + L-proline [periplasm] => ADP [cytosol] + H+ [cytosol] + phosphate [cytosol] + L-proline [cytosol] | several | - | - | -
PROt2pp: L proline transport in via proton symport, periplasmatic | H+ [periplasm] + L-proline [periplasm] => H+ [cytosol] + L-proline [cytosol] | several | - | - | -
PROt4pp: Na+/Proline-L Symporter, periplasmatic | Sodium [periplasm] + L-proline [periplasm] => Sodium [cytosol] + L-proline [cytosol] | several | - | - | -
PRX_MII_GLCtex: Paroxetine Mii Glucuronide diffusion extracellular to periplasm | Paroxetine Mii Glucuronide [extracellular space] <=> Paroxetine Mii Glucuronide [periplasm] | several | - | - | -
PRX_MII_GLCt2pp: Glucuronate transport in via proton symport Paroxetine Mii Glucuronide, periplasmatic | H+ [periplasm] + Paroxetine Mii Glucuronide [periplasm] => H+ [cytosol] + Paroxetine Mii Glucuronide [cytosol] | several | - | - | -
PRX_MIItepp: beta-glucuronidase reaction product export Paroxetine Mii, periplasmatic | Paroxetine Mii [cytosol] => Paroxetine Mii [periplasm] | several | - | - | -
PRX_MIItex: Paroxetine Mii diffusion extracellular to periplasm | Paroxetine Mii [extracellular space] <=> Paroxetine Mii [periplasm] | several | - | - | -
PRX_MI_GLCtex: Paroxetine Mi Glucuronide diffusion extracellular to periplasm | Paroxetine Mi Glucuronide [extracellular space] <=> Paroxetine Mi Glucuronide [periplasm] | several | - | - | -
PRX_MI_GLCt2pp: Glucuronate transport in via proton symport Paroxetine Mi Glucuronide, periplasmatic | H+ [periplasm] + Paroxetine Mi Glucuronide [periplasm] => H+ [cytosol] + Paroxetine Mi Glucuronide [cytosol] | several | - | - | -
PRX_MItepp: beta-glucuronidase reaction product export Paroxetine Mi, periplasmatic | Paroxetine Mi [cytosol] => Paroxetine Mi [periplasm] | several | - | - | -
PRX_MItex: Paroxetine Mi diffusion extracellular to periplasm | Paroxetine Mi [extracellular space] <=> Paroxetine Mi [periplasm] | several | - | - | -
PTRCtex: Putrescine diffusion extracellular to periplasm | Putrescine [extracellular space] <=> Putrescine [periplasm] | several | - | - | -
PTRCabcpp: Putrescine-ABC transport, periplasmatic | ATP [cytosol] + H2O [cytosol] + Putrescine [periplasm] => ADP [cytosol] + H+ [cytosol] + phosphate [cytosol] + Putrescine [cytosol] | several | 3.6.3.31 | - | -
PTRCtex2pp: putrescine excretion (cytosol to extracellular), periplasmatic | Putrescine [cytosol] => Putrescine [periplasm] | several | - | - | -
PTVSTGLUCtex: pitavastatin-glucuronide diffusion extracellular to periplasm | pitavastatin-glucuronide [extracellular space] <=> pitavastatin-glucuronide [periplasm] | several | - | - | -
PTVSTGLUCt2pp: Glucuronate transport in via proton symport pitavastatin-glucuronide, periplasmatic | H+ [periplasm] + pitavastatin-glucuronide [periplasm] => H+ [cytosol] + pitavastatin-glucuronide [cytosol] | several | - | - | -
PTVSTtepp: beta-glucuronidase reaction product export pitavastatin, periplasmatic | pitavastatin [cytosol] => pitavastatin [periplasm] | several | - | - | -
PTVSTtex: pitavastatin diffusion extracellular to periplasm | pitavastatin [extracellular space] <=> pitavastatin [periplasm] | several | - | - | -
PVSGLUCtex: pravastatin glucuronide diffusion extracellular to periplasm | pravastatin glucuronide [extracellular space] <=> pravastatin glucuronide [periplasm] | several | - | - | -
PVSGLUCt2pp: Glucuronate transport in via proton symport pravastatin glucuronide, periplasmatic | H+ [periplasm] + pravastatin glucuronide [periplasm] => H+ [cytosol] + pravastatin glucuronide [cytosol] | several | - | - | -
PVStepp: beta-glucuronidase reaction product export pravastatin, periplasmatic | pravastatin [cytosol] => pravastatin [periplasm] | several | - | - | -
PVStex: pravastatin diffusion extracellular to periplasm | pravastatin [extracellular space] <=> pravastatin [periplasm] | several | - | - | -
PYDAMtex: Pyridoxamine diffusion extracellular to periplasm | Pyridoxamine [extracellular space] <=> Pyridoxamine [periplasm] | several | - | - | -
PYDAMabcpp: Pyridoxamine transport via ECF transporter, periplasmatic | ATP [cytosol] + H2O [cytosol] + Pyridoxamine [periplasm] => ADP [cytosol] + H+ [cytosol] + phosphate [cytosol] + Pyridoxamine [cytosol] | several | - | - | -
PYDXNtex: Pyridoxine diffusion extracellular to periplasm | Pyridoxine [extracellular space] <=> Pyridoxine [periplasm] | several | - | - | -
PYDXNabcpp: Pyridoxine transport via ECF transporter, periplasmatic | ATP [cytosol] + H2O [cytosol] + Pyridoxine [periplasm] => ADP [cytosol] + H+ [cytosol] + phosphate [cytosol] + Pyridoxine [cytosol] | several | - | - | -
PYDXtex: Pyridoxal diffusion extracellular to periplasm | Pyridoxal [extracellular space] <=> Pyridoxal [periplasm] | several | - | - | -
PYDXabcpp: Pyridoxal transport via ECF transporter, periplasmatic | ATP [cytosol] + H2O [cytosol] + Pyridoxal [periplasm] => ADP [cytosol] + H+ [cytosol] + phosphate [cytosol] + Pyridoxal [cytosol] | several | - | - | -
R406_GLCtex: Lactam N-Glucuronide Of R406 diffusion extracellular to periplasm | Lactam N-Glucuronide Of R406 [extracellular space] <=> Lactam N-Glucuronide Of R406 [periplasm] | several | - | - | -
R406_GLCt2pp: Glucuronate transport in via proton symport Lactam N-Glucuronide Of R406, periplasmatic | H+ [periplasm] + Lactam N-Glucuronide Of R406 [periplasm] => H+ [cytosol] + Lactam N-Glucuronide Of R406 [cytosol] | several | - | - | -
R406tepp: beta-glucuronidase reaction product export R406, periplasmatic | R406 [cytosol] => R406 [periplasm] | several | - | - | -
R406tex: R406 diffusion extracellular to periplasm | R406 [extracellular space] <=> R406 [periplasm] | several | - | - | -
R529_GLCtex: Glucuronide R529 diffusion extracellular to periplasm | Glucuronide R529 [extracellular space] <=> Glucuronide R529 [periplasm] | several | - | - | -
R529_GLCt2pp: Glucuronate transport in via proton symport Glucuronide R529, periplasmatic | H+ [periplasm] + Glucuronide R529 [periplasm] => H+ [cytosol] + Glucuronide R529 [cytosol] | several | - | - | -
R529tepp: beta-glucuronidase reaction product export R529, periplasmatic | R529 [cytosol] => R529 [periplasm] | several | - | - | -
R529tex: R529 diffusion extracellular to periplasm | R529 [extracellular space] <=> R529 [periplasm] | several | - | - | -
R788tex: R788 (Fostamatinib) diffusion extracellular to periplasm | R788 (Fostamatinib) [extracellular space] <=> R788 (Fostamatinib) [periplasm] | several | - | - | -
REGFNB_GLCtex: regorafenib-N-?î?Ö-glucuronide diffusion extracellular to periplasm | regorafenib-N-ß-glucuronide [extracellular space] <=> regorafenib-N-ß-glucuronide [periplasm] | several | - | - | -
REGFNB_GLCt2pp: Glucuronate transport in via proton symport regorafenib-glucuronide, periplasmatic | H+ [periplasm] + regorafenib-N-ß-glucuronide [periplasm] => H+ [cytosol] + regorafenib-N-ß-glucuronide [cytosol] | several | - | - | -
REGFNBtepp: beta-glucuronidase reaction product export regorafenib, periplasmatic | Regorafenib [cytosol] => Regorafenib [periplasm] | several | - | - | -
REGFNBtex: Regorafenib diffusion extracellular to periplasm | Regorafenib [extracellular space] <=> Regorafenib [periplasm] | several | - | - | -
REP_GLCtex: Repaglinide Acyl-Beta-D-Glucuronide diffusion extracellular to periplasm | Repaglinide Acyl-Beta-D-Glucuronide [extracellular space] <=> Repaglinide Acyl-Beta-D-Glucuronide [periplasm] | several | - | - | -
REP_GLCt2pp: Glucuronate transport in via proton symport Repaglinide Acyl-Beta-D-Glucuronide, periplasmatic | H+ [periplasm] + Repaglinide Acyl-Beta-D-Glucuronide [periplasm] => H+ [cytosol] + Repaglinide Acyl-Beta-D-Glucuronide [cytosol] | several | - | - | -
REPtepp: beta-glucuronidase reaction product export Repaglinide, periplasmatic | Repaglinide [cytosol] => Repaglinide [periplasm] | several | - | - | -
REPtex: Repaglinide diffusion extracellular to periplasm | Repaglinide [extracellular space] <=> Repaglinide [periplasm] | several | - | - | -
RIBFLVtex: Riboflavin diffusion extracellular to periplasm | Riboflavin [extracellular space] <=> Riboflavin [periplasm] | several | - | - | -
RIBFLVt2rpp: riboflavin transport in via proton symport reversible, periplasmatic | H+ [periplasm] + Riboflavin [periplasm] <=> H+ [cytosol] + Riboflavin [cytosol] | several | - | - | -
RIB_Dtex: D-ribose diffusion extracellular to periplasm | D-ribose [extracellular space] <=> D-ribose [periplasm] | several | - | - | -
RIBabcpp: D-ribose transport via ABC system, periplasmatic | ATP [cytosol] + H2O [cytosol] + D-ribose [periplasm] => ADP [cytosol] + H+ [cytosol] + phosphate [cytosol] + D-ribose [cytosol] | several | 3.6.3.17 | - | -
RIBABCtepp: D-ribose transport out via ABC system, periplasmatic | ATP [cytosol] + H2O [cytosol] + D-ribose [cytosol] => ADP [cytosol] + H+ [cytosol] + phosphate [cytosol] + D-ribose [periplasm] | several | - | - | -
RMNtex: L-Rhamnose diffusion extracellular to periplasm | L-Rhamnose [extracellular space] <=> L-Rhamnose [periplasm] | several | - | - | -
RMNt2pp: L-rhamnose transport via proton symport, periplasmatic | H+ [periplasm] + L-Rhamnose [periplasm] <=> H+ [cytosol] + L-Rhamnose [cytosol] | several | - | - | -
RPN_104557_CB_GLCtex: SKF 104557 Carbamyl Glucuronide diffusion extracellular to periplasm | SKF 104557 Carbamyl Glucuronide [extracellular space] <=> SKF 104557 Carbamyl Glucuronide [periplasm] | several | - | - | -
RPN_104557_CB_GLCt2pp: Glucuronate transport in via proton symport SKF 104557 Carbamyl Glucuronide, periplasmatic | H+ [periplasm] + SKF 104557 Carbamyl Glucuronide [periplasm] => H+ [cytosol] + SKF 104557 Carbamyl Glucuronide [cytosol] | several | - | - | -
RPN_104557tepp: beta-glucuronidase reaction product export SKF 104557  (N-Despropyl Ropinirole), periplasmatic | SKF 104557 (N-Despropyl Ropinirole) [cytosol] => SKF 104557 (N-Despropyl Ropinirole) [periplasm] | several | - | - | -
RPN_104557tex: SKF 104557  (N-Despropyl Ropinirole) diffusion extracellular to periplasm | SKF 104557 (N-Despropyl Ropinirole) [extracellular space] <=> SKF 104557 (N-Despropyl Ropinirole) [periplasm] | several | - | - | -
RPN_96990_GLCtex: SKF 96990 Glucuronide diffusion extracellular to periplasm | SKF 96990 Glucuronide [extracellular space] <=> SKF 96990 Glucuronide [periplasm] | several | - | - | -
RPN_96990_GLCt2pp: Glucuronate transport in via proton symport SKF 96990 Glucuronide, periplasmatic | H+ [periplasm] + SKF 96990 Glucuronide [periplasm] => H+ [cytosol] + SKF 96990 Glucuronide [cytosol] | several | - | - | -
RPN_96990tepp: beta-glucuronidase reaction product export SKF 96990, periplasmatic | SKF 96990 [cytosol] => SKF 96990 [periplasm] | several | - | - | -
RPN_96990tex: SKF 96990 diffusion extracellular to periplasm | SKF 96990 [extracellular space] <=> SKF 96990 [periplasm] | several | - | - | -
RPN_OH_GLCtex: SKF 89124 Glucuronide diffusion extracellular to periplasm | SKF 89124 Glucuronide [extracellular space] <=> SKF 89124 Glucuronide [periplasm] | several | - | - | -
RPN_OH_GLCt2pp: Glucuronate transport in via proton symport SKF 89124 Glucuronide, periplasmatic | H+ [periplasm] + SKF 89124 Glucuronide [periplasm] => H+ [cytosol] + SKF 89124 Glucuronide [cytosol] | several | - | - | -
RPN_OHtepp: beta-glucuronidase reaction product export Hydroxy Ropinirole, periplasmatic | Hydroxy Ropinirole [cytosol] => Hydroxy Ropinirole [periplasm] | several | - | - | -
RPN_OHtex: Hydroxy Ropinirole diffusion extracellular to periplasm | Hydroxy Ropinirole [extracellular space] <=> Hydroxy Ropinirole [periplasm] | several | - | - | -
RSVGLUCtex: rosuvastatin-glucuronide diffusion extracellular to periplasm | rosuvastatin-glucuronide [extracellular space] <=> rosuvastatin-glucuronide [periplasm] | several | - | - | -
RSVGLUCt2pp: Glucuronate transport in via proton symport rosuvastatin-glucuronide, periplasmatic | H+ [periplasm] + rosuvastatin-glucuronide [periplasm] => H+ [cytosol] + rosuvastatin-glucuronide [cytosol] | several | - | - | -
RSVtepp: beta-glucuronidase reaction product export rosuvastatin, periplasmatic | rosuvastatin [cytosol] => rosuvastatin [periplasm] | several | - | - | -
RSVtex: rosuvastatin diffusion extracellular to periplasm | rosuvastatin [extracellular space] <=> rosuvastatin [periplasm] | several | - | - | -
R_6OH_WARF_GLCtex: R-6-Hydroxywarfarin Glucuronate diffusion extracellular to periplasm | R-6-Hydroxywarfarin Glucuronate [extracellular space] <=> R-6-Hydroxywarfarin Glucuronate [periplasm] | several | - | - | -
R_6OH_WARF_GLCt2pp: Glucuronate transport in via proton symport R-6-Hydroxywarfarin Glucuronate, periplasmatic | R-6-Hydroxywarfarin Glucuronate [periplasm] + H+ [periplasm] => R-6-Hydroxywarfarin Glucuronate [cytosol] + H+ [cytosol] | several | - | - | -
R_6OH_WARFtepp: beta-glucuronidase reaction product export R-6-Hydroxywarfarin, periplasmatic | R-6-Hydroxywarfarin [cytosol] => R-6-Hydroxywarfarin [periplasm] | several | - | - | -
R_6OH_WARFtex: R-6-Hydroxywarfarin diffusion extracellular to periplasm | R-6-Hydroxywarfarin [extracellular space] <=> R-6-Hydroxywarfarin [periplasm] | several | - | - | -
R_7OH_WARF_GLCtex: R-7-Hydroxy Warfarin Glucuronate diffusion extracellular to periplasm | R-7-Hydroxy Warfarin Glucuronate [extracellular space] <=> R-7-Hydroxy Warfarin Glucuronate [periplasm] | several | - | - | -
R_7OH_WARF_GLCt2pp: Glucuronate transport in via proton symport R-7-Hydroxy Warfarin Glucuronate, periplasmatic | R-7-Hydroxy Warfarin Glucuronate [periplasm] + H+ [periplasm] => R-7-Hydroxy Warfarin Glucuronate [cytosol] + H+ [cytosol] | several | - | - | -
R_7OH_WARFtepp: beta-glucuronidase reaction product export R-7-Hydroxywarfarin, periplasmatic | R-7-Hydroxywarfarin [cytosol] => R-7-Hydroxywarfarin [periplasm] | several | - | - | -
R_7OH_WARFtex: R-7-Hydroxywarfarin diffusion extracellular to periplasm | R-7-Hydroxywarfarin [extracellular space] <=> R-7-Hydroxywarfarin [periplasm] | several | - | - | -
R_8OH_WARF_GLCtex: R-8-Hydroxywarfarin Glucuronate diffusion extracellular to periplasm | R-8-Hydroxywarfarin Glucuronate [extracellular space] <=> R-8-Hydroxywarfarin Glucuronate [periplasm] | several | - | - | -
R_8OH_WARF_GLCt2pp: Glucuronate transport in via proton symport R-8-Hydroxywarfarin Glucuronate, periplasmatic | R-8-Hydroxywarfarin Glucuronate [periplasm] + H+ [periplasm] => R-8-Hydroxywarfarin Glucuronate [cytosol] + H+ [cytosol] | several | - | - | -
R_8OH_WARFtepp: beta-glucuronidase reaction product export R-8-Hydroxywarfarin, periplasmatic | R-8-Hydroxywarfarin [cytosol] => R-8-Hydroxywarfarin [periplasm] | several | - | - | -
R_8OH_WARFtex: R-8-Hydroxywarfarin diffusion extracellular to periplasm | R-8-Hydroxywarfarin [extracellular space] <=> R-8-Hydroxywarfarin [periplasm] | several | - | - | -
SALCNtex: Salicin diffusion extracellular to periplasm | Salicin [extracellular space] <=> Salicin [periplasm] | several | - | - | -
SALCptspp: salicin transport via PEP:Pyr PTS, periplasmatic | Phosphoenolpyruvate [cytosol] + Salicin [periplasm] => Pyruvate [cytosol] + Salicin 6-phosphate [cytosol] | several | - | - | -
SBT_Dtex: D-glucitol diffusion extracellular to periplasm | D-glucitol [extracellular space] <=> D-glucitol [periplasm] | several | - | - | -
SBTptspp: D sorbitol transport via PEPPyr PTS, periplasmatic | Phosphoenolpyruvate [cytosol] + D-glucitol [periplasm] => Pyruvate [cytosol] + D-Sorbitol 6-phosphate [cytosol] | several | - | - | -
SB_611855tepp: beta-glucuronidase reaction product export Sb-611855 (Intermediate Of M3), periplasmatic | Sb-611855 (Intermediate Of M3) [cytosol] => Sb-611855 (Intermediate Of M3) [periplasm] | several | - | - | -
SB_611855tex: Sb-611855 (Intermediate Of M3) diffusion extracellular to periplasm | Sb-611855 (Intermediate Of M3) [extracellular space] <=> Sb-611855 (Intermediate Of M3) [periplasm] | several | - | - | -
SB_Ytepp: beta-glucuronidase reaction product export Sb_Y (Intermediate Of M4), periplasmatic | Sb_Y (Intermediate Of M4) [cytosol] => Sb_Y (Intermediate Of M4) [periplasm] | several | - | - | -